AGORA2 Klebsiella pneumoniae UHKPC04: Glycerophospholipid metabolism (part 1 of 2)
Organism: Klebsiella pneumoniae UHKPC04
211 reactions and 92 genes.
Reactions are grouped by the subsystem they have in other AGORA2 strains.

1. 2-Acyl-1-(1-alkenyl)-sn-glycero-3-phosphate hydrolase (AAGPH)
   2-Acyl-1-(1-Alkenyl)-Sn-Glycero-3-Phosphate + H2O <-> 1-Alkenyl-2-acylglycerol + 2 H+ + phosphate  (cytoplasm)
   Genes: WP_002911505.1

2. CDPcholine:1-alkenyl-2-acylglycerol cholinephosphotransferase (AAGCPT)
   1-Alkenyl-2-acylglycerol + CDPcholine <-> Choline plasmalogen + CMP + H+  (cytoplasm)
   Genes: WP_004144121.1

3. Acetyl-CoA:1-alkyl-sn-glycero-3-phosphate 2-O-acetyltransferase (AGPAT)
   1-alkyl-sn-glycerol 3-phosphate(1-) + Acetyl-CoA + H+ <-> 2-Acetyl-1-alkyl-sn-glycero-3-phosphate + CoA  (cytoplasm)
   Genes: HK33_RS00825 or WP_002901491.1 or HK33_RS09250 or WP_002902981.1

4. 14-methyl-hexa-decanoyl-ACP[acyl-carrier-protein] transferase (AIHPDCOATA), EC 2.3.1.180
   14-methyl-hexa-decanoyl-ACP + CoA <-> acyl carrier protein + fa12coa,Anteiso-C17:0 CoA Anteisoheptadecanoyl-CoA  (cytoplasm)
   Genes: HK33_RS20690 or WP_002899289.1 or HK33_RS22480

5. 2-methylbutanoyl-CoA[acyl-carrier-protein] transferase (2MBCOATA), EC 2.3.1.180
   2-methylbutanoyl-CoA(4-) + acyl carrier protein <-> 2-methylbutanoyl-ACP,2-methylbutyryl-ACP + CoA  (cytoplasm)
   Genes: HK33_RS22480 or WP_002899289.1 or HK33_RS20690

6. 12-methyl-tetra-decanoyl-ACP[acyl-carrier-protein] transferase (AIPDCOATA), EC 2.3.1.180
   12-methyl-tetra-decanoyl-ACP + CoA <-> acyl carrier protein + fa4coa,Anteiso-C15:0 CoA Anteisopentadecanoyl-CoA  (cytoplasm)
   Genes: HK33_RS20690 or WP_002899289.1 or HK33_RS22480

7. 2-methylpropionyl-CoA[acyl-carrier-protein] transferase (IBCOATA), EC 2.3.1.180
   acyl carrier protein + isobutyryl-CoA(4-) <-> 2-methylpropionyl-ACP,isobutyryl-ACP + CoA  (cytoplasm)
   Genes: HK33_RS20690 or WP_002899289.1 or HK33_RS22480

8. 14-methyl-pentadecanoyl-ACP[acyl-carrier-protein] transferase (IHDCOATA), EC 2.3.1.180
   14-methyl-pentadecanoyl-ACP + CoA <-> acyl carrier protein + fa6coa,Iso-C16:0 CoA Isohexadecanoyl-CoA  (cytoplasm)
   Genes: HK33_RS22480 or WP_002899289.1 or HK33_RS20690

9. 15-methyl-hexa-decanoyl-ACP[acyl-carrier-protein] transferase (IHPDCOATA), EC 2.3.1.180
   15-methyl-hexa-decanoyl-ACP + CoA <-> acyl carrier protein + fa11coa, Iso-C17:0 CoA Isoheptadecanoyl-CoA  (cytoplasm)
   Genes: HK33_RS22480 or HK33_RS20690 or WP_002899289.1

10. 13-methyl-tetra-decanoyl-ACP[acyl-carrier-protein] transferase (IPDCOATA), EC 2.3.1.180
   13-methyl-tetra-decanoyl-ACP + CoA <-> acyl carrier protein + fa3coa,Iso-C15:0 CoA Isopentadecanoyl-CoA  (cytoplasm)
   Genes: HK33_RS22480 or WP_002899289.1 or HK33_RS20690

11. 12-methyl-tridecanoyl-ACP[acyl-carrier-protein] transferase (ITDCOATA), EC 2.3.1.180
   12-methyl-tridecanoyl-ACP + CoA <-> acyl carrier protein + fa1coa,Iso-C14:0 CoA Isotetradecanoyl-CoA  (cytoplasm)
   Genes: HK33_RS22480 or WP_002899289.1 or HK33_RS20690

12. 3-methylbutanoyl-CoA[acyl-carrier-protein] transferase (IVCOATA), EC 2.3.1.180
   acyl carrier protein + Isovaleryl-CoA <-> 3-methylbutanoyl-ACP,isovaleryl-ACP + CoA  (cytoplasm)
   Genes: HK33_RS22480 or HK33_RS20690 or WP_002899289.1

13. hexadecanoyl-ACP[acyl-carrier-protein] transferase (PMTCOATA), EC 2.3.1.180
   CoA + Palmitoyl-ACP (n-C16:0ACP) <-> acyl carrier protein + Palmitoyl-CoA (n-C16:0CoA)  (cytoplasm)
   Genes: WP_002899289.1 or HK33_RS20690 or HK33_RS22480

14. stearyl-ACP[acyl-carrier-protein] transferase (STCOATA), EC 2.3.1.180
   CoA + Octadecanoyl-ACP (n-C18:0ACP) <-> acyl carrier protein + Stearoyl-CoA (n-C18:0CoA)  (cytoplasm)
   Genes: HK33_RS22480 or WP_002899289.1 or HK33_RS20690

15. tetradecanoyl-ACP[acyl-carrier-protein] transferase (TDCOATA), EC 2.3.1.180
   CoA + Myristoyl-ACP (n-C14:0ACP) <-> acyl carrier protein + Tetradecanoyl-CoA (n-C14:0CoA)  (cytoplasm)
   Genes: HK33_RS22480 or HK33_RS20690 or WP_002899289.1

16. myristoyl-1-acylglycerol-3-phosphate O-acyltransferase (ACOAAGPAT140), EC 2.3.1.51
   1-tetradecanoyl-sn-glycerol 3-phosphate + Tetradecanoyl-CoA (n-C14:0CoA) -> CoA + 1,2-ditetradecanoyl-sn-glycerol 3-phosphate  (cytoplasm)
   Genes: HK33_RS01900 or WP_002916826.1

17. CDP-diacylglycerol synthetase (n-C14:0) (DASYN140), EC 2.7.7.41
   CTP + H+ + 1,2-ditetradecanoyl-sn-glycerol 3-phosphate -> CDP-1,2-ditetradecanoylglycerol + Diphosphate  (cytoplasm)
   Genes: HK33_RS20310 or WP_002889318.1

18. CDP-Diacylglycerol pyrophostatase (n-C14:0) (CDAPPA140), EC 3.6.1.26
   CDP-1,2-ditetradecanoylglycerol + H2O -> CMP + 2 H+ + 1,2-ditetradecanoyl-sn-glycerol 3-phosphate  (cytoplasm)
   Genes: HK33_RS10420

19. Phosphatidylglycerol synthase (n-C14:0) (PGSA140), EC 2.7.8.5
   CDP-1,2-ditetradecanoylglycerol + Glycerol 3-phosphate -> CMP + H+ + Phosphatidylglycerophosphate (ditetradecanoyl, n-C14:0)  (cytoplasm)
   Genes: WP_002911537.1 or HK33_RS19070

20. phosphatidylglycerol phosphate phosphatase (n-C14:0) (PGPP140), EC 3.1.3.27
   H2O + Phosphatidylglycerophosphate (ditetradecanoyl, n-C14:0) -> Phosphatidylglycerol (ditetradecanoyl, n-C14:0) + phosphate  (cytoplasm)
   Genes: HK33_RS23610 or WP_004191729.1 or HK33_RS01115 or WP_002901779.1

21. myristoyl-cardiolipin synthase (CLPNS140), EC 2.7.8.-
   2 Phosphatidylglycerol (ditetradecanoyl, n-C14:0) <-> cardiolipin (tetratetradecanoyl, n-C14:0) + Glycerol  (cytoplasm)
   Genes: HK33_RS21660 or HK33_RS14500

22. palmitoyl-cardiolipin synthase (CLPNS160), EC 2.7.8.-
   2 Phosphatidylglycerol (dihexadecanoyl, n-C16:0) <-> cardiolipin (tetrahexadecanoyl, n-C16:0) + Glycerol  (cytoplasm)
   Genes: HK33_RS21660 or HK33_RS14500

23. stearoyl-cardiolipin synthase (CLPNS180), EC 2.7.8.-
   2 Phosphatidylglycerol (dioctadecanoyl, n-C18:0) <-> cardiolipin (tetraoctadecanoyl, n-C18:0) + Glycerol  (cytoplasm)
   Genes: HK33_RS21660 or HK33_RS14500

24. anteisopentadecanoyl-cardiolipin synthase (CLPNSAI15), EC 2.7.8.-
   2 Phosphatidylglycerol (12-methyl-tetradecanoyl, anteiso-C15) <-> cardiolipin (12-methyl-tetradecanoyl, anteiso-C15) + Glycerol  (cytoplasm)
   Genes: HK33_RS14500 or HK33_RS21660

25. anteisoheptadecanoyl-cardiolipin synthase (CLPNSAI17), EC 2.7.8.-
   2 Phosphatidylglycerol (14-methyl-hexadecanoyl, anteiso-C17) <-> cardiolipin (14-methyl-hexadecanoyl, anteiso-C17) + Glycerol  (cytoplasm)
   Genes: HK33_RS14500 or HK33_RS21660

26. isotetradecanoyl-cardiolipin synthase (CLPNSI14), EC 2.7.8.-
   2 Phosphatidylglycerol (12-methyltridecanoyl, iso-C14) <-> cardiolipin (12-methyl-tridecanoyl, iso-C14) + Glycerol  (cytoplasm)
   Genes: HK33_RS14500 or HK33_RS21660

27. isopentadecanoyl-cardiolipin synthase (CLPNSI15), EC 2.7.8.-
   2 Phosphatidylglycerol (13-methyltetradecanoyl, iso-C15) <-> cardiolipin (13-methyl-tetradecanoyl, iso-C15) + Glycerol  (cytoplasm)
   Genes: HK33_RS21660 or HK33_RS14500

28. isohexadecanoyl-cardiolipin synthase (CLPNSI16), EC 2.7.8.-
   2 Phosphatidylglycerol (14-methylpentadecanoyl, iso-C16) <-> cardiolipin (14-methyl-pentadecanoyl, iso-C16) + Glycerol  (cytoplasm)
   Genes: HK33_RS21660 or HK33_RS14500

29. isoheptadecanoyl-cardiolipin synthase (CLPNSI17), EC 2.7.8.-
   2 Phosphatidylglycerol (15-methyl-hexadecanoyl, iso-C17) <-> cardiolipin (15-methyl-hexadecanoyl, iso-C17) + Glycerol  (cytoplasm)
   Genes: HK33_RS14500 or HK33_RS21660

30. Glycerol dehydratase (GLYCDH), EC 4.2.1.30
   Glycerol -> 3-Hydroxypropanal + H2O  (cytoplasm)
   Genes: WP_002917670.1

31. Glycerol dehydrogenase (GLYCDx), EC 1.1.1.6
   Glycerol + NAD+ -> glycerone + H+ + NADH  (cytoplasm)
   Genes: HK33_RS13870 or HK33_RS02210 or HK33_RS29800 or HK33_RS26045 or WP_002917681.1 or WP_004146274.1 or HK33_RS26045 or WP_002917681.1 or WP_004146274.1 or HK33_RS13870 or HK33_RS29800 or HK33_RS02210

32. dihydroxyacetone kinase (DHAK), EC 2.7.1.29
   ATP + glycerone -> ADP + Dihydroxyacetone phosphate + H+  (cytoplasm)
   Genes: HK33_RS02235

33. Alkaline Phosphatase (ALKP), EC 3.1.3.1
   Dihydroxyacetone phosphate + H2O -> glycerone + phosphate  (cytoplasm)
   Genes: WP_002904854.1 or WP_002902516.1 or WP_002904861.1 or WP_004232385.1 or HK33_RS23385 or WP_004151530.1 or WP_002895889.1

34. Glycerol-3-Phosphate Dehydrogenase (NAD) (G3PD1), EC 1.1.1.94
   Glycerol 3-phosphate + NAD+ <-> Dihydroxyacetone phosphate + H+ + NADH  (cytoplasm)
   Genes: HK33_RS10150 or HK33_RS10150

35. Acyl-CoA:glycerone-phosphate O-acyltransferase (GPOAT)
   Acyl coenzyme A + Dihydroxyacetone phosphate <-> 1-acylglycerone 3-phosphate(2-) + CoA + H+  (cytoplasm)
   Genes: WP_004146576.1 or HK33_RS07290

36. Glycerol hydro-lyase (GLYH), EC 4.2.1.30
   Glycerol <-> H2O + (S)-lactaldehyde  (cytoplasm)
   Genes: WP_002917670.1

37. Glycerol Kinase (GLYK), EC 2.7.1.30
   ATP + Glycerol -> ADP + Glycerol 3-phosphate + H+  (cytoplasm)
   Genes: HK33_RS10440 or WP_002922944.1

38. glycerol-3-phosphate acyltransferase (C12:0) (G3PAT120), EC 2.3.1.15
   Dodecanoyl-ACP (n-C12:0ACP) + Glycerol 3-phosphate -> 1-acyl-sn-glycerol 3-phosphate(2-) + acyl carrier protein  (cytoplasm)
   Genes: HK33_RS25135 or WP_002916866.1 or (HK33_RS0127230 and HK33_RS02045)

39. 1-tetradecanoyl-sn-glycerol 3-phosphate O-acyltransferase (n-C12:0) (AGPAT120), EC 2.3.1.51
   1-acyl-sn-glycerol 3-phosphate(2-) + Dodecanoyl-ACP (n-C12:0ACP) -> acyl carrier protein + 1,2-didodecanoyl-sn-glycerol 3-phosphate  (cytoplasm)
   Genes: WP_002916826.1 or HK33_RS01900

40. CDP-diacylglycerol synthetase (n-C12:0) (DASYN120), EC 2.7.7.41
   CTP + H+ + 1,2-didodecanoyl-sn-glycerol 3-phosphate -> CDP-1,2-didodecanoylglycerol + Diphosphate  (cytoplasm)
   Genes: WP_002889318.1 or HK33_RS20310

41. CDP-Diacylglycerol pyrophostatase (n-C12:0) (CDAPPA120), EC 3.6.1.26
   CDP-1,2-didodecanoylglycerol + H2O -> CMP + 2 H+ + 1,2-didodecanoyl-sn-glycerol 3-phosphate  (cytoplasm)
   Genes: HK33_RS10420

42. Phosphatidylglycerol synthase (n-C12:0) (PGSA120), EC 2.7.8.5
   CDP-1,2-didodecanoylglycerol + Glycerol 3-phosphate -> CMP + H+ + Phosphatidylglycerophosphate (didodecanoyl, n-C12:0)  (cytoplasm)
   Genes: WP_002911537.1 or HK33_RS19070

43. phosphatidylglycerol phosphate phosphatase (n-C14:0) (PGPP120), EC 3.1.3.27
   H2O + Phosphatidylglycerophosphate (didodecanoyl, n-C12:0) -> Phosphatidylglycerol (didodecanoyl, n-C12:0) + phosphate  (cytoplasm)
   Genes: HK33_RS23610 or WP_004191729.1 or WP_002901779.1 or HK33_RS01115

44. Phosphatidylserine syntase (n-C12:0) (PSSA120), EC 2.7.8.8
   CDP-1,2-didodecanoylglycerol + L-serine -> CMP + H+ + phosphatidylserine (didodecanoyl, n-C12:0)  (cytoplasm)
   Genes: HK33_RS14115

45. Phosphatidylserine decarboxylase (n-C12:0) (PSD120), EC 4.1.1.65
   H+ + phosphatidylserine (didodecanoyl, n-C12:0) -> CO2 + phosphatidylethanolamine (didodecanoyl, n-C12:0)  (cytoplasm)
   Genes: HK33_RS18305

46. Lysophospholipase L1 (2-acylglycerophosphotidate, n-C12:0) (LPLIPAL1A120), EC 3.1.1.5
   1-acyl-sn-glycerol 3-phosphate(2-) + H2O -> laurate + Glycerol 3-phosphate + H+  (cytoplasm)
   Genes: WP_002883412.1 or HK33_RS04705

47. glycerol-3-phosphate acyltransferase (C14:0) (G3PAT140), EC 2.3.1.15
   Glycerol 3-phosphate + Myristoyl-ACP (n-C14:0ACP) -> 1-tetradecanoyl-sn-glycerol 3-phosphate + acyl carrier protein  (cytoplasm)
   Genes: WP_002916866.1 or HK33_RS25135 or (HK33_RS02045 and HK33_RS0127230)

48. 1-tetradecanoyl-sn-glycerol 3-phosphate O-acyltransferase (n-C14:0) (AGPAT140), EC 2.3.1.51
   1-tetradecanoyl-sn-glycerol 3-phosphate + Myristoyl-ACP (n-C14:0ACP) -> acyl carrier protein + 1,2-ditetradecanoyl-sn-glycerol 3-phosphate  (cytoplasm)
   Genes: HK33_RS01900 or WP_002916826.1

49. Lysophospholipase L1 (2-acylglycerophosphotidate, n-C14:0) (LPLIPAL1A140), EC 3.1.1.5
   1-tetradecanoyl-sn-glycerol 3-phosphate + H2O -> Glycerol 3-phosphate + H+ + tetradecanoate (n-C14:0)  (cytoplasm)
   Genes: HK33_RS04705 or WP_002883412.1

50. glycerol-3-phosphate acyltransferase (C14:1) (G3PAT141), EC 2.3.1.15
   Glycerol 3-phosphate + cis-tetradec-7-enoyl-[acyl-carrier protein] (n-C14:1) -> 1-tetradec-7-enoyl-sn-glycerol 3-phosphate + acyl carrier protein  (cytoplasm)
   Genes: HK33_RS25135 or WP_002916866.1 or (HK33_RS0127230 and HK33_RS02045)

51. 1-tetradec-7-enoyl-sn-glycerol 3-phosphate O-acyltransferase (n-C14:1) (AGPAT141), EC 2.3.1.51
   1-tetradec-7-enoyl-sn-glycerol 3-phosphate + cis-tetradec-7-enoyl-[acyl-carrier protein] (n-C14:1) -> acyl carrier protein + 1,2-ditetradec-7-enoyl-sn-glycerol 3-phosphate  (cytoplasm)
   Genes: HK33_RS01900 or WP_002916826.1

52. CDP-diacylglycerol synthetase (n-C14:1) (DASYN141), EC 2.7.7.41
   CTP + H+ + 1,2-ditetradec-7-enoyl-sn-glycerol 3-phosphate -> CDP-1,2-ditetradec-7-enoylglycerol + Diphosphate  (cytoplasm)
   Genes: WP_002889318.1 or HK33_RS20310

53. CDP-Diacylglycerol pyrophostatase (n-C14:1) (CDAPPA141), EC 3.6.1.26
   CDP-1,2-ditetradec-7-enoylglycerol + H2O -> CMP + 2 H+ + 1,2-ditetradec-7-enoyl-sn-glycerol 3-phosphate  (cytoplasm)
   Genes: HK33_RS10420

54. Phosphatidylglycerol synthase (n-C14:1) (PGSA141), EC 2.7.8.5
   CDP-1,2-ditetradec-7-enoylglycerol + Glycerol 3-phosphate -> CMP + H+ + Phosphatidylglycerophosphate (ditetradec-7-enoyl, n-C14:1)  (cytoplasm)
   Genes: HK33_RS19070 or WP_002911537.1

55. phosphatidylglycerol phosphate phosphatase (n-C14:1) (PGPP141), EC 3.1.3.27
   H2O + Phosphatidylglycerophosphate (ditetradec-7-enoyl, n-C14:1) -> Phosphatidylglycerol (ditetradec-7-enoyl, n-C14:1) + phosphate  (cytoplasm)
   Genes: HK33_RS23610 or WP_004191729.1 or WP_002901779.1 or HK33_RS01115

56. Phosphatidylserine syntase (n-C14:1) (PSSA141), EC 2.7.8.8
   CDP-1,2-ditetradec-7-enoylglycerol + L-serine -> CMP + H+ + phosphatidylserine (ditetradec-7-enoyl, n-C14:1)  (cytoplasm)
   Genes: HK33_RS14115

57. Phosphatidylserine decarboxylase (n-C14:1) (PSD141), EC 4.1.1.65
   H+ + phosphatidylserine (ditetradec-7-enoyl, n-C14:1) -> CO2 + phosphatidylethanolamine (ditetradec-7-enoyl, n-C14:1)  (cytoplasm)
   Genes: HK33_RS18305

58. Lysophospholipase L1 (2-acylglycerophosphotidate, n-C14:1) (LPLIPAL1A141), EC 3.1.1.5
   1-tetradec-7-enoyl-sn-glycerol 3-phosphate + H2O -> Glycerol 3-phosphate + H+ + tetradecenoate (n-C14:1)  (cytoplasm)
   Genes: HK33_RS04705 or WP_002883412.1

59. glycerol-3-phosphate acyltransferase (C16:0) (G3PAT160), EC 2.3.1.15
   Glycerol 3-phosphate + Palmitoyl-ACP (n-C16:0ACP) -> 1-hexadecanoyl-sn-glycerol 3-phosphate + acyl carrier protein  (cytoplasm)
   Genes: HK33_RS25135 or WP_002916866.1 or (HK33_RS0127230 and HK33_RS02045)

60. palmitoyl-1-acylglycerol-3-phosphate O-acyltransferase (ACOAAGPAT160), EC 2.3.1.51
   1-hexadecanoyl-sn-glycerol 3-phosphate + Palmitoyl-CoA (n-C16:0CoA) -> CoA + 1,2-dihexadecanoyl-sn-glycerol 3-phosphate  (cytoplasm)
   Genes: WP_002916826.1 or HK33_RS01900

61. CDP-diacylglycerol synthetase (n-C16:0) (DASYN160), EC 2.7.7.41
   CTP + H+ + 1,2-dihexadecanoyl-sn-glycerol 3-phosphate -> CDP-1,2-dihexadecanoylglycerol + Diphosphate  (cytoplasm)
   Genes: HK33_RS20310 or WP_002889318.1

62. CDP-Diacylglycerol pyrophostatase (n-C16:0) (CDAPPA160), EC 3.6.1.26
   CDP-1,2-dihexadecanoylglycerol + H2O -> CMP + 2 H+ + 1,2-dihexadecanoyl-sn-glycerol 3-phosphate  (cytoplasm)
   Genes: HK33_RS10420

63. Phosphatidylglycerol synthase (n-C16:0) (PGSA160), EC 2.7.8.5
   CDP-1,2-dihexadecanoylglycerol + Glycerol 3-phosphate -> CMP + H+ + Phosphatidylglycerophosphate (dihexadecanoyl, n-C16:0)  (cytoplasm)
   Genes: WP_002911537.1 or HK33_RS19070

64. phosphatidylglycerol phosphate phosphatase (n-C16:0) (PGPP160), EC 3.1.3.27
   H2O + Phosphatidylglycerophosphate (dihexadecanoyl, n-C16:0) -> Phosphatidylglycerol (dihexadecanoyl, n-C16:0) + phosphate  (cytoplasm)
   Genes: HK33_RS23610 or WP_004191729.1 or WP_002901779.1 or HK33_RS01115

65. Phosphatidylserine syntase (n-C16:0) (PSSA160), EC 2.7.8.8
   CDP-1,2-dihexadecanoylglycerol + L-serine -> CMP + H+ + phosphatidylserine (dihexadecanoyl, n-C16:0)  (cytoplasm)
   Genes: HK33_RS14115

66. Phosphatidylserine decarboxylase (n-C16:0) (PSD160), EC 4.1.1.65
   H+ + phosphatidylserine (dihexadecanoyl, n-C16:0) -> CO2 + phosphatidylethanolamine (dihexadecanoyl, n-C16:0)  (cytoplasm)
   Genes: HK33_RS18305

67. 1-hexadecanoyl-sn-glycerol 3-phosphate O-acyltransferase (n-C16:0) (AGPAT160), EC 2.3.1.51
   1-hexadecanoyl-sn-glycerol 3-phosphate + Palmitoyl-ACP (n-C16:0ACP) -> acyl carrier protein + 1,2-dihexadecanoyl-sn-glycerol 3-phosphate  (cytoplasm)
   Genes: HK33_RS01900 or WP_002916826.1

68. Lysophospholipase L1 (2-acylglycerophosphotidate, n-C16:0) (LPLIPAL1A160), EC 3.1.1.5
   1-hexadecanoyl-sn-glycerol 3-phosphate + H2O -> Glycerol 3-phosphate + H+ + Hexadecanoate (n-C16:0)  (cytoplasm)
   Genes: HK33_RS04705 or WP_002883412.1

69. glycerol-3-phosphate acyltransferase (C16:1) (G3PAT161), EC 2.3.1.15
   Glycerol 3-phosphate + cis-hexadec-9-enoyl-[acyl-carrier protein] (n-C16:1) -> 1-hexadec-9-enoyl-sn-glycerol 3-phosphate + acyl carrier protein  (cytoplasm)
   Genes: WP_002916866.1 or HK33_RS25135 or (HK33_RS02045 and HK33_RS0127230)

70. 1-hexadec-7-enoyl-sn-glycerol 3-phosphate O-acyltransferase (n-C16:1) (AGPAT161), EC 2.3.1.51
   1-hexadec-9-enoyl-sn-glycerol 3-phosphate + cis-hexadec-9-enoyl-[acyl-carrier protein] (n-C16:1) -> acyl carrier protein + 1,2-dihexadec-9-enoyl-sn-glycerol 3-phosphate  (cytoplasm)
   Genes: WP_002916826.1 or HK33_RS01900

71. CDP-diacylglycerol synthetase (n-C16:1) (DASYN161), EC 2.7.7.41
   CTP + H+ + 1,2-dihexadec-9-enoyl-sn-glycerol 3-phosphate -> CDP-1,2-dihexadec-9-enoylglycerol + Diphosphate  (cytoplasm)
   Genes: WP_002889318.1 or HK33_RS20310

72. CDP-Diacylglycerol pyrophostatase (n-C16:1) (CDAPPA161), EC 3.6.1.26
   CDP-1,2-dihexadec-9-enoylglycerol + H2O -> CMP + 2 H+ + 1,2-dihexadec-9-enoyl-sn-glycerol 3-phosphate  (cytoplasm)
   Genes: HK33_RS10420

73. Phosphatidylglycerol synthase (n-C16:1) (PGSA161), EC 2.7.8.5
   CDP-1,2-dihexadec-9-enoylglycerol + Glycerol 3-phosphate -> CMP + H+ + Phosphatidylglycerophosphate (dihexadec-9-enoyl, n-C16:1)  (cytoplasm)
   Genes: WP_002911537.1 or HK33_RS19070

74. phosphatidylglycerol phosphate phosphatase (n-C16:1) (PGPP161), EC 3.1.3.27
   H2O + Phosphatidylglycerophosphate (dihexadec-9-enoyl, n-C16:1) -> Phosphatidylglycerol (dihexadec-9-enoyl, n-C16:1) + phosphate  (cytoplasm)
   Genes: WP_004191729.1 or HK33_RS23610 or WP_002901779.1 or HK33_RS01115

75. Phosphatidylserine syntase (n-C16:1) (PSSA161), EC 2.7.8.8
   CDP-1,2-dihexadec-9-enoylglycerol + L-serine -> CMP + H+ + phosphatidylserine (dihexadec-9-enoyl, n-C16:1)  (cytoplasm)
   Genes: HK33_RS14115

76. Phosphatidylserine decarboxylase (n-C16:1) (PSD161), EC 4.1.1.65
   H+ + phosphatidylserine (dihexadec-9-enoyl, n-C16:1) -> CO2 + phosphatidylethanolamine (dihexadec-9enoyl, n-C16:1)  (cytoplasm)
   Genes: HK33_RS18305

77. Lysophospholipase L1 (2-acylglycerophosphotidate, n-C16:1) (LPLIPAL1A161), EC 3.1.1.5
   1-hexadec-9-enoyl-sn-glycerol 3-phosphate + H2O -> Glycerol 3-phosphate + H+ + Hexadecenoate (n-C16:1)  (cytoplasm)
   Genes: WP_002883412.1 or HK33_RS04705

78. glycerol-3-phosphate acyltransferase (C18:0) (G3PAT180), EC 2.3.1.15
   Glycerol 3-phosphate + Octadecanoyl-ACP (n-C18:0ACP) -> 1-octadecanoyl-sn-glycerol 3-phosphate + acyl carrier protein  (cytoplasm)
   Genes: WP_002916866.1 or HK33_RS25135 or (HK33_RS02045 and HK33_RS0127230)

79. stearoyl-1-acylglycerol-3-phosphate O-acyltransferase (ACOAAGPAT180), EC 2.3.1.51
   1-octadecanoyl-sn-glycerol 3-phosphate + Stearoyl-CoA (n-C18:0CoA) -> CoA + 1,2-dioctadecanoyl-sn-glycerol 3-phosphate  (cytoplasm)
   Genes: HK33_RS01900 or WP_002916826.1

80. CDP-diacylglycerol synthetase (n-C18:0) (DASYN180), EC 2.7.7.41
   CTP + H+ + 1,2-dioctadecanoyl-sn-glycerol 3-phosphate -> CDP-1,2-dioctadecanoylglycerol + Diphosphate  (cytoplasm)
   Genes: WP_002889318.1 or HK33_RS20310

81. CDP-Diacylglycerol pyrophostatase (n-C18:0) (CDAPPA180), EC 3.6.1.26
   CDP-1,2-dioctadecanoylglycerol + H2O -> CMP + 2 H+ + 1,2-dioctadecanoyl-sn-glycerol 3-phosphate  (cytoplasm)
   Genes: HK33_RS10420

82. Phosphatidylglycerol synthase (n-C18:0) (PGSA180), EC 2.7.8.5
   CDP-1,2-dioctadecanoylglycerol + Glycerol 3-phosphate -> CMP + H+ + Phosphatidylglycerophosphate (dioctadecanoyl, n-C18:0)  (cytoplasm)
   Genes: HK33_RS19070 or WP_002911537.1

83. phosphatidylglycerol phosphate phosphatase (n-C18:0) (PGPP180), EC 3.1.3.27
   H2O + Phosphatidylglycerophosphate (dioctadecanoyl, n-C18:0) -> Phosphatidylglycerol (dioctadecanoyl, n-C18:0) + phosphate  (cytoplasm)
   Genes: WP_004191729.1 or HK33_RS23610 or WP_002901779.1 or HK33_RS01115

84. Phosphatidylserine syntase (n-C18:0) (PSSA180), EC 2.7.8.8
   CDP-1,2-dioctadecanoylglycerol + L-serine -> CMP + H+ + phosphatidylserine (dioctadecanoyl, n-C18:0)  (cytoplasm)
   Genes: HK33_RS14115

85. Phosphatidylserine decarboxylase (n-C18:0) (PSD180), EC 4.1.1.65
   H+ + phosphatidylserine (dioctadecanoyl, n-C18:0) -> CO2 + phosphatidylethanolamine (dioctadecanoyl, n-C18:0)  (cytoplasm)
   Genes: HK33_RS18305

86. 1-octadecanoyl-sn-glycerol 3-phosphate O-acyltransferase (n-C18:0) (AGPAT180), EC 2.3.1.51
   1-octadecanoyl-sn-glycerol 3-phosphate + Octadecanoyl-ACP (n-C18:0ACP) -> acyl carrier protein + 1,2-dioctadecanoyl-sn-glycerol 3-phosphate  (cytoplasm)
   Genes: HK33_RS01900 or WP_002916826.1

87. Lysophospholipase L1 (2-acylglycerophosphotidate, n-C18:0) (LPLIPAL1A180), EC 3.1.1.5
   1-octadecanoyl-sn-glycerol 3-phosphate + H2O -> Glycerol 3-phosphate + H+ + octadecanoate (n-C18:0)  (cytoplasm)
   Genes: HK33_RS04705 or WP_002883412.1

88. glycerol-3-phosphate acyltransferase (C18:1) (G3PAT181), EC 2.3.1.15
   Glycerol 3-phosphate + cis-octadec-11-enoyl-[acyl-carrier protein] (n-C18:1) -> 1-octadec-11-enoyl-sn-glycerol 3-phosphate + acyl carrier protein  (cytoplasm)
   Genes: WP_002916866.1 or HK33_RS25135 or (HK33_RS0127230 and HK33_RS02045)

89. 1-octadec-7-enoyl-sn-glycerol 3-phosphate O-acyltransferase (n-C18:1) (AGPAT181), EC 2.3.1.51
   1-octadec-11-enoyl-sn-glycerol 3-phosphate + cis-octadec-11-enoyl-[acyl-carrier protein] (n-C18:1) -> acyl carrier protein + 1,2-dioctadec-11-enoyl-sn-glycerol 3-phosphate  (cytoplasm)
   Genes: HK33_RS01900 or WP_002916826.1

90. CDP-diacylglycerol synthetase (n-C18:1) (DASYN181), EC 2.7.7.41
   CTP + H+ + 1,2-dioctadec-11-enoyl-sn-glycerol 3-phosphate -> CDP-1,2-dioctadec-11-enoylglycerol + Diphosphate  (cytoplasm)
   Genes: WP_002889318.1 or HK33_RS20310

91. CDP-Diacylglycerol pyrophostatase (n-C18:1) (CDAPPA181), EC 3.6.1.26
   CDP-1,2-dioctadec-11-enoylglycerol + H2O -> CMP + 2 H+ + 1,2-dioctadec-11-enoyl-sn-glycerol 3-phosphate  (cytoplasm)
   Genes: HK33_RS10420

92. Phosphatidylglycerol synthase (n-C18:1) (PGSA181), EC 2.7.8.5
   CDP-1,2-dioctadec-11-enoylglycerol + Glycerol 3-phosphate -> CMP + H+ + Phosphatidylglycerophosphate (dioctadec-11-enoyl, n-C18:1)  (cytoplasm)
   Genes: WP_002911537.1 or HK33_RS19070

93. phosphatidylglycerol phosphate phosphatase (n-C18:1) (PGPP181), EC 3.1.3.27
   H2O + Phosphatidylglycerophosphate (dioctadec-11-enoyl, n-C18:1) -> Phosphatidylglycerol (dioctadec-11-enoyl, n-C18:1) + phosphate  (cytoplasm)
   Genes: WP_004191729.1 or HK33_RS23610 or WP_002901779.1 or HK33_RS01115

94. Phosphatidylserine syntase (n-C18:1) (PSSA181), EC 2.7.8.8
   CDP-1,2-dioctadec-11-enoylglycerol + L-serine -> CMP + H+ + phosphatidylserine (dioctadec-11-enoyl, n-C18:1)  (cytoplasm)
   Genes: HK33_RS14115

95. Phosphatidylserine decarboxylase (n-C18:1) (PSD181), EC 4.1.1.65
   H+ + phosphatidylserine (dioctadec-11-enoyl, n-C18:1) -> CO2 + phosphatidylethanolamine (dioctadec-11-enoyl, n-C18:1)  (cytoplasm)
   Genes: HK33_RS18305

96. Lysophospholipase L1 (2-acylglycerophosphotidate, n-C18:1) (LPLIPAL1A181), EC 3.1.1.5
   1-octadec-11-enoyl-sn-glycerol 3-phosphate + H2O -> Glycerol 3-phosphate + H+ + octadecenoate (n-C18:1)  (cytoplasm)
   Genes: HK33_RS04705 or WP_002883412.1

97. anteisopentadecanoyl-glycerol-3-phosphate O-acyltransferase (G3PATAI15), EC 2.3.1.15
   fa4coa,Anteiso-C15:0 CoA Anteisopentadecanoyl-CoA + Glycerol 3-phosphate + H+ -> 1-anteisopentadecanoyl-sn-glycerol 3-phosphate (12-methyl-tetradecanoyl, anteiso-C15) + CoA  (cytoplasm)
   Genes: WP_002916866.1 or HK33_RS25135 or (HK33_RS0127230 and HK33_RS02045)

98. anteisopentadecanoyl-1-acylglycerol-3-phosphate O-acyltransferase (ACOAAGPATAI15), EC 2.3.1.51
   1-anteisopentadecanoyl-sn-glycerol 3-phosphate (12-methyl-tetradecanoyl, anteiso-C15) + fa4coa,Anteiso-C15:0 CoA Anteisopentadecanoyl-CoA -> CoA + H+ + 1,2-dianteisopentadecanoyl-sn-glycerol 3-phosphate (12-methyl-tetradecanoyl, anteiso-C15)  (cytoplasm)
   Genes: WP_002916826.1 or HK33_RS01900

99. anteisopentadecanoyl-phosphatidate cytidylyltransferase (DASYNAI15), EC 2.7.7.41
   CTP + H+ + 1,2-dianteisopentadecanoyl-sn-glycerol 3-phosphate (12-methyl-tetradecanoyl, anteiso-C15) -> CDP-1,2-dianteisopentadecanoylglycerol (12-methyl-tetradecanoyl, anteiso-C15) + Diphosphate  (cytoplasm)
   Genes: HK33_RS20310 or WP_002889318.1

100. anteisopentadecanoyl-CDPdiacylglycerolsn-glycerol-3-phosphate 3-phosphatidyltransferase (PGSAAI15), EC 2.7.8.5
   CDP-1,2-dianteisopentadecanoylglycerol (12-methyl-tetradecanoyl, anteiso-C15) + Glycerol 3-phosphate -> CMP + H+ + Phosphatidylglycerophosphate (12-methyl-tetradecanoyl, anteiso-C15)  (cytoplasm)
   Genes: WP_002911537.1 or HK33_RS19070

101. anteisopentadecanoyl-Phosphatidylglycerophosphate phosphohydrolase (PGPPAI15), EC 3.1.3.27
   H2O + Phosphatidylglycerophosphate (12-methyl-tetradecanoyl, anteiso-C15) -> Phosphatidylglycerol (12-methyl-tetradecanoyl, anteiso-C15) + phosphate  (cytoplasm)
   Genes: HK33_RS23610 or WP_004191729.1 or HK33_RS01115 or WP_002901779.1

102. anteisopentadecanoyl-CDPdiacylglycerol-serine O-phosphatidyltransferase (PSSAAI15), EC 2.7.8.8
   CDP-1,2-dianteisopentadecanoylglycerol (12-methyl-tetradecanoyl, anteiso-C15) + L-serine -> CMP + H+ + Phosphatidylserine (12-methyl-tetradecanoyl, anteiso-C15)  (cytoplasm)
   Genes: HK33_RS14115

103. anteisopentadecanoyl-phosphatidylserine decarboxylase (PSDAI15), EC 4.1.1.65
   H+ + Phosphatidylserine (12-methyl-tetradecanoyl, anteiso-C15) -> CO2 + Phosphatidylethanolamine (12-methyl-tetradecanoyl, anteiso-C15)  (cytoplasm)
   Genes: HK33_RS18305

104. anteisoheptadecanoyl-glycerol-3-phosphate O-acyltransferase (G3PATAI17), EC 2.3.1.15
   fa12coa,Anteiso-C17:0 CoA Anteisoheptadecanoyl-CoA + Glycerol 3-phosphate -> 1-anteisoheptadecanoyl-sn-glycerol 3-phosphate (14-methyl-hexadecanoyl, anteiso-C17) + CoA  (cytoplasm)
   Genes: HK33_RS25135 or WP_002916866.1 or (HK33_RS02045 and HK33_RS0127230)

105. anteisoheptadecanoyl-1-acylglycerol-3-phosphate O-acyltransferase (ACOAAGPATAI17), EC 2.3.1.51
   1-anteisoheptadecanoyl-sn-glycerol 3-phosphate (14-methyl-hexadecanoyl, anteiso-C17) + fa12coa,Anteiso-C17:0 CoA Anteisoheptadecanoyl-CoA -> CoA + 1,2-dianteisoheptadecanoyl-sn-glycerol 3-phosphate (14-methyl-hexadecanoyl, anteiso-C17)  (cytoplasm)
   Genes: WP_002916826.1 or HK33_RS01900

106. anteisoheptadecanoyl-phosphatidate cytidylyltransferase (DASYNAI17), EC 2.7.7.41
   CTP + H+ + 1,2-dianteisoheptadecanoyl-sn-glycerol 3-phosphate (14-methyl-hexadecanoyl, anteiso-C17) -> CDP-1,2-dianteisoheptadecanoylglycerol (14-methyl-hexadecanoyl, anteiso-C17) + Diphosphate  (cytoplasm)
   Genes: HK33_RS20310 or WP_002889318.1

107. anteisoheptadecanoyl-CDPdiacylglycerolsn-glycerol-3-phosphate 3-phosphatidyltransferase (PGSAAI17), EC 2.7.8.5
   CDP-1,2-dianteisoheptadecanoylglycerol (14-methyl-hexadecanoyl, anteiso-C17) + Glycerol 3-phosphate -> CMP + H+ + Phosphatidylglycerophosphate (14-methyl-hexadecanoyl, anteiso-C17)  (cytoplasm)
   Genes: HK33_RS19070 or WP_002911537.1

108. anteisoheptadecanoyl-Phosphatidylglycerophosphate phosphohydrolase (PGPPAI17), EC 3.1.3.27
   H2O + Phosphatidylglycerophosphate (14-methyl-hexadecanoyl, anteiso-C17) -> Phosphatidylglycerol (14-methyl-hexadecanoyl, anteiso-C17) + phosphate  (cytoplasm)
   Genes: WP_004191729.1 or HK33_RS23610 or HK33_RS01115 or WP_002901779.1